Cardiolipin Biosynthesis CL(i-12:0/a-17:0/a-13:0/i-15:0) (SMP0050118, PW051026)

Organism: Homo sapiens
Category: Disease

Reactions
1. NADH + Dihydroxyacetone phosphate + Hydrogen Ion => NAD + Glycerol 3-phosphate; enzyme: Glycerol-3-phosphate dehydrogenase [NAD(+)], cytoplasmic (GPD1)
2. Isododecanoyl-CoA + Glycerol 3-phosphate => Coenzyme A + LPA(i-12:0/0:0); enzyme: Glycerol-3-phosphate acyltransferase 1, mitochondrial (GPAM)
3. LPA(i-12:0/0:0) + Anteisoheptadecanoyl-CoA => Coenzyme A + PA(i-12:0/a-17:0); enzyme: 1-acyl-sn-glycerol-3-phosphate acyltransferase epsilon (AGPAT5)
4. Cytidine triphosphate + PA(i-12:0/a-17:0) => CDP-DG(i-12:0/a-17:0) + Pyrophosphate; enzyme: Phosphatidate cytidylyltransferase 2 (CDS2); EC 2.7.7.41
5. CDP-DG(i-12:0/a-17:0) + Glycerol 3-phosphate => Cytidine monophosphate + PGP(i-12:0/a-17:0); enzyme: CDP-diacylglycerol--glycerol-3-phosphate 3-phosphatidyltransferase, mitochondrial (PGS1); EC 2.7.8.5
6. Water + PGP(i-12:0/a-17:0) => Phosphate + PG(i-12:0/a-17:0); enzyme: Phosphatidylglycerophosphatase and protein-tyrosine phosphatase 1 (PTPMT1)
7. CDP-DG(a-13:0/i-15:0) + PG(i-12:0/a-17:0) => Cytidine monophosphate + CL(i-12:0/a-17:0/a-13:0/i-15:0); enzyme: Cardiolipin synthase (CRLS1)

Linked pathways
Glycolysis via Dihydroxyacetone phosphate

Proteins
Phosphatidate cytidylyltransferase 2 (CDS2, O95674); Cardiolipin synthase (CRLS1, Q9UJA2); CDP-diacylglycerol--glycerol-3-phosphate 3-phosphatidyltransferase, mitochondrial (PGS1, Q32NB8); Glycerol-3-phosphate acyltransferase 1, mitochondrial (GPAM, Q9HCL2); Glycerol-3-phosphate dehydrogenase [NAD(+)], cytoplasmic (GPD1, P21695); Phosphatidylglycerophosphatase and protein-tyrosine phosphatase 1 (PTPMT1, Q8WUK0); 1-acyl-sn-glycerol-3-phosphate acyltransferase epsilon (AGPAT5, Q9NUQ2)

Metabolites
Anteisoheptadecanoyl-CoA; CDP-DG(a-13:0/i-15:0); CDP-DG(i-12:0/a-17:0); CL(i-12:0/a-17:0/a-13:0/i-15:0); Coenzyme A; Cytidine monophosphate; Cytidine triphosphate; Dihydroxyacetone phosphate; Glycerol 3-phosphate; Hydrogen Ion; Isododecanoyl-CoA; LPA(i-12:0/0:0); NAD; NADH; PA(i-12:0/a-17:0); PG(i-12:0/a-17:0); PGP(i-12:0/a-17:0); Phosphate; Pyrophosphate; Water

Summary
Cardiolipin (CL) is an important component of the inner mitochondrial membrane where it constitutes about 20% of the total lipid composition. It is essential for the optimal function of numerous enzymes that are involved in mitochondrial energy metabolism. (Wikipedia) Cardiolipin biosynthesis occurs mainly in the mitochondria, but there also exists an alternative synthesis route for CDP-diacylglycerol that takes place in the endoplasmic reticulum. This second route may supplement this pathway. All membrane-localized enzymes are coloured dark green in the image. First, dihydroxyacetone phosphate (or glycerone phosphate) from glycolysis is used by the cytosolic enzyme glycerol-3-phosphate dehydrogenase [NAD(+)] to synthesize sn-glycerol 3-phosphate. Second, the mitochondrial outer membrane enzyme glycerol-3-phosphate acyltransferase esterifies an acyl-group to the sn-1 position of sn-glycerol 3-phosphate to form 1-acyl-sn-glycerol 3-phosphate (lysophosphatidic acid or LPA). Third, the enzyme 1-acyl-sn-glycerol-3-phosphate acyltransferase converts LPA into phosphatidic acid (PA or 1,2-diacyl-sn-glycerol 3-phosphate) by esterifying an acyl-group to the sn-2 position of the glycerol backbone. PA is then transferred to the inner mitochondrial membrane to continue cardiolipin synthesis. Fourth, magnesium-dependent phosphatidate cytidylyltransferase catalyzes the conversion of PA into CDP-diacylglycerol. Fifth, CDP-diacylglycerol--glycerol-3-phosphate 3-phosphatidyltransferase synthesizes phosphatidylglycerophosphate (PGP). Sixth, phosphatidylglycerophosphatase and protein-tyrosine phosphatase dephosphorylates PGP to form phosphatidylglycerol (PG). Last, cardiolipin synthase catalyzes the synthesis of cardiolipin by transferring a phosphatidyl group from a second CDP-diacylglycerol to PG. It requires a divalent metal cation cofactor. Newly synthesized cardiolipins undergo remodeling, a process carried out by the enzyme tafazzin. A mutated tafazzin gene disrupts this post-synthetic remodeling and causes Barth syndrome (BTHS), an X-linked human disease (PMID: 16973164). BTHS patients seem to lack acyl specificity and consequently, many potential cardiolipin species can exist (PMID: 16226238).

References
PMID 16678169, PMID 21173190, PMID 22409430, PMID 18238778, PMID 16460752, PMID 24549054, PMID 7772607, PMID 14702039, PMID 17974005